Glycine, serine and threonine metabolism in Cellulophaga algicola (strain DSM 14237 / IC166 / ACAM 630)
Subsystem of Path2Models BMID000000141668, a genome-scale metabolic model of Cellulophaga algicola (strain DSM 14237 / IC166 / ACAM 630). It holds 30 reactions and 60 genes.
The model assigns no subsystems; reactions are grouped by the KEGG pathway of their KEGG reaction, so a group may be only a fragment of its pathway. Arrows are two-way because the pipeline did not curate directions.

1. L-serine hydro-lyase (adding homocysteine; L-cystathionine-forming) (MNXR1363_i), EC 4.2.1.22
   H2O + L-cystathionine dizwitterion ⇌ homocysteine zwitterion + L-serine  (intracellular)
   Genes: Celal_3438

2. Trimethylaminoacetate:L-homosysteine S-methyltransferase (MNXR949_i), EC 2.1.1.5
   homocysteine zwitterion + betaine ⇌ N,N-dimethylglycine zwitterion + L-methionine zwitterion  (intracellular)
   Genes: Celal_0204 or Celal_2173 or Celal_2175

3. 5,10-Methylenetetrahydrofolate:glycine hydroxymethyltransferase (MNXR2619_i), EC 2.1.2.1
   (6R)-5,10-methylenetetrahydrofolate + H2O + glycine ⇌ L-serine + (6S)-5,6,7,8-tetrahydrofolate  (intracellular)
   Genes: Celal_3676 or Celal_2914 or MetaCyc_GHJ1_3735_MONOMER or MetaCyc_GHJ1_3734_MONOMER

4. L-serine ammonia-lyase (MNXR4812_i), EC 4.2.1.13, 4.3.1.15, 4.3.1.17, 4.3.1.19
   NH4(+) + pyruvate ⇌ L-serine  (intracellular)
   Genes: Celal_3389 or Celal_3666 or MetaCyc_GHJ1_3445_MONOMER

5. CDP-diacylglycerol:L-serine 3-phosphatidyltransferase (MNXR58187_i), EC 2.7.8.8
   H(+) + CMP + 3-sn-phosphatidyl-L-serine ⇌ a CDP-diacylglycerol + L-serine  (intracellular)
   Genes: Celal_2668

6. L-serine hydro-lyase [adding 1-C-(indol-3-yl)glycerol 3-phosphate; L-tryptophan and glyceraldehyde-3-phosphate-forming] (MNXR5139_i), EC 4.2.1.20
   H2O + D-glyceraldehyde 3-phosphate + L-tryptophan zwitterion ⇌ L-serine + (1S,2R)-1-C-(indol-3-yl)glycerol 3-phosphate(2-)  (intracellular)
   Genes: Celal_2349 or Celal_2350 or MetaCyc_GHJ1_2381_MONOMER or MetaCyc_GHJ1_2382_MONOMER

7. L-serine hydro-lyase (adding hydrogen sulfide, L-cysteine-forming) (MNXR35532_i), EC 4.2.1.22, 4.4.1.1
   H2O + L-cysteine zwitterion ⇌ H(+) + L-serine + hydrogen sulfide  (intracellular)
   Genes: Celal_3438

8. L-Serine:glyoxylate aminotransferase (MNXR5465_i), EC 2.6.1.45
   L-serine + glyoxylate ⇌ glycine + 3-hydroxypyruvate  (intracellular)
   Genes: Celal_3676

9. L-Allothreonine acetaldehyde-lyase (MNXR5056_i), EC 4.1.2.48, 4.1.2.49, 4.1.2.5
   glycine + acetaldehyde ⇌ L-allothreonine zwitterion  (intracellular)
   Genes: Celal_3432

10. L-threonine acetaldehyde-lyase (glycine-forming) (MNXR5055_i), EC 4.1.2.48, 4.1.2.5
   glycine + acetaldehyde ⇌ L-threonine zwitterion  (intracellular)
   Genes: Celal_3432 or MetaCyc_GHJ1_3489_MONOMER

11. L-threonine ammonia-lyase (2-oxobutanoate-forming) (MNXR5058_i), EC 4.3.1.19
   NH4(+) + 2-oxobutanoate ⇌ L-threonine zwitterion  (intracellular)
   Genes: Celal_3666 or MetaCyc_GHJ1_3724_MONOMER

12. O-phospho-L-homoserine phosphate-lyase (adding water;L-threonine-forming) (MNXR5064_i), EC 4.2.3.1, 4.2.99.2
   O-phosphonato-L-homoserine(2-) + H2O ⇌ L-threonine zwitterion + phosphate  (intracellular)
   Genes: Celal_2917 or MetaCyc_GHJ1_2969_MONOMER

13. L-threonine:NAD+ oxidoreductase (MNXR5057_i), EC 1.1.1.103
   2 H(+) + NADH(2-) + L-2-amino-3-oxobutanoate ⇌ L-threonine zwitterion + NAD(+)  (intracellular)
   Genes: MetaCyc_GHJ1_1861_MONOMER or MetaCyc_GHJ1_2544_MONOMER or MetaCyc_GHJ1_2558_MONOMER

14. 3-Phospho-D-glycerate:NAD+ 2-oxidoreductase (MNXR4184_i), EC 1.1.1.95
   H(+) + NADH(2-) + 3-phospho-hydroxypyruvate ⇌ 3-phospho-D-glycerate + NAD(+)  (intracellular)
   Genes: Celal_0040 or Celal_1890 or Celal_4203 or MetaCyc_GHJ1_1914_MONOMER or MetaCyc_GHJ1_4262_MONOMER

15. 2-Phospho-D-glycerate 2,3-phosphomutase (MNXR4195_i), EC 5.4.2.1, 5.4.2.4
   3-phospho-D-glycerate ⇌ 2-phospho-D-glycerate  (intracellular)
   Genes: Celal_2269 or Celal_2962 or MetaCyc_GHJ1_4303_MONOMER or MetaCyc_GHJ1_2301_MONOMER or MetaCyc_GHJ1_3016_MONOMER

16. ATP:(R)-glycerate 3-phosphotransferase (MNXR2756_i), EC 2.7.1.31
   H(+) + 3-phospho-D-glycerate + ADP ⇌ D-glycerate + ATP  (intracellular)
   Genes: Celal_3853 or MetaCyc_GHJ1_3912_MONOMER

17. L-Homoserine:NAD+ oxidoreductase (MNXR3044_i), EC 1.1.1.3
   H(+) + NADH(2-) + L-aspartate 4-semialdehyde ⇌ L-homoserine zwitterion + NAD(+)  (intracellular)
   Genes: Celal_2921

18. ATP:L-homoserine O-phosphotransferase (MNXR3047_i), EC 2.7.1.39
   H(+) + O-phosphonato-L-homoserine(2-) + ADP ⇌ ATP + L-homoserine zwitterion  (intracellular)
   Genes: Celal_2920 or MetaCyc_GHJ1_2972_MONOMER

19. L-homoserine:NADP+ oxidoreductase (MNXR3045_i), EC 1.1.1.3
   H(+) + L-aspartate 4-semialdehyde + NADPH ⇌ L-homoserine zwitterion + NADP(+)  (intracellular)
   Genes: Celal_2921 or MetaCyc_GHJ1_2193_MONOMER or MetaCyc_GHJ1_2973_MONOMER

20. L-Aspartate-4-semialdehyde:NADP+ oxidoreductase (phosphorylating) (MNXR832_i), EC 1.2.1.11
   H(+) + 4-phosphonato-L-aspartic acid(2-) + NADPH ⇌ L-aspartate 4-semialdehyde + NADP(+) + phosphate  (intracellular)
   Genes: Celal_1325 or MetaCyc_GHJ1_261_MONOMER or MetaCyc_GHJ1_1345_MONOMER

21. dihydrolipoylprotein:NAD+ oxidoreductase (MNXR2572_i), EC 1.8.1.4
   H(+) + NADH(2-) + lipoylprotein ⇌ dihydrolipoylprotein + NAD(+)  (intracellular)
   Genes: Celal_2871 or Celal_3632

22. S-aminomethyldihydrolipoylprotein:(6S)-tetrahydrofolate aminomethyltransferase (ammonia-forming) (MNXR55550_i), EC 2.1.2.10
   NH4(+) + dihydrolipoylprotein + (6R)-5,10-methylenetetrahydrofolate ⇌ (6S)-5,6,7,8-tetrahydrofolate + S(8)-aminomethyldihydrolipoylprotein  (intracellular)
   Genes: Celal_2914 or Celal_3676

23. glycine:lipoylprotein oxidoreductase (decarboxylating and acceptor-aminomethylating) (MNXR55549_i), EC 1.4.4.2
   CO(2) + S(8)-aminomethyldihydrolipoylprotein ⇌ glycine + lipoylprotein  (intracellular)
   Genes: Celal_0726

24. Acetyl-CoA:glycine C-acetyltransferase (MNXR2743_i), EC 2.3.1.29, 2.3.1.37
   H(+) + CoA + L-2-amino-3-oxobutanoate ⇌ acetyl-CoA(4-) + glycine  (intracellular)
   Genes: Celal_1288 or Celal_3001 or Celal_3439 or MetaCyc_GHJ1_1307_MONOMER

25. O-phospho-L-serine phosphohydrolase (MNXR4486_i), EC 3.1.3.2, 3.1.3.26, 3.1.3.3, 3.1.3.8
   H2O + O-phospho-L-serine ⇌ L-serine + phosphate  (intracellular)

26. ATP:L-aspartate 4-phosphotransferase (MNXR861_i), EC 2.7.2.4
   ATP + L-aspartate(1-) ⇌ 4-phosphonato-L-aspartic acid(2-) + ADP  (intracellular)
   Genes: Celal_1886 or Celal_2921 or MetaCyc_GHJ1_976_MONOMER or MetaCyc_GHJ1_1910_MONOMER

27. 3-Phosphoserine:2-oxoglutarate aminotransferase (MNXR32268_i), EC 2.6.1.52
   2-oxoglutarate + O-phospho-L-serine ⇌ 3-phospho-hydroxypyruvate + L-glutamate  (intracellular)
   Genes: Celal_4202 or MetaCyc_GHJ1_4261_MONOMER

28. L-cystathionine cysteine-lyase (deaminating; 2-oxobutanoate-forming) (MNXR1358_i), EC 4.4.1.1
   H2O + L-cystathionine dizwitterion ⇌ NH4(+) + 2-oxobutanoate + L-cysteine zwitterion  (intracellular)
   Genes: MetaCyc_GHJ1_1227_MONOMER or MetaCyc_GHJ1_3688_MONOMER

29. aminoacetone:oxygen oxidoreductase(deaminating) (MNXR314_i), EC 1.4.3.21, 1.4.3.4
   NH4(+) + hydrogen peroxide + methylglyoxal ⇌ ammonioacetone + H2O + dioxygen  (intracellular)
   Genes: Celal_1356

30. L-2,4-diaminobutanoate carboxy-lyase (MNXR8729_i), EC 4.1.1.86
   H(+) + L-2,4-diazaniumylbutyrate ⇌ CO(2) + propane-1,3-diamine  (intracellular)
   Genes: MetaCyc_GHJ1_2675_MONOMER